Glycerolipid metabolism in an organism or community that the file does not name
Subsystem of allOutput (diCenzo-GC/S_meliloti_pSymA_swapping), a genome-scale metabolic model of an organism or community that the file does not name. It holds 6 reactions and 22 genes.
The model file names no subsystems; reactions are grouped by the subsystem or pathway that their identifiers have in BiGG, VMH, KEGG or MetaCyc, so a group may be only a fragment of its pathway.

- 1,2-Diacyl-sn-glycerol dioctadec-11-enoyl + UDP-6-sulfoquinovose <=> H+ + UDP + SQDG in the cytosol. UDP-sulfoquinovose:diacylglycerol alpha-D-sulfoquinovosyltransferase (EC 2.4.1.-), encoded by Annotated_BL225C.CDS.9710 and Annotated_BL225C.CDS.9711.
- ATP + Glycerol <=> ADP + Glycerol-3-phosphate in the cytosol. ATP:glycerol 3-phosphotransferase (EC 2.7.1.30), encoded by Annotated_BL225C.CDS.12268.
- NAD + Glycerol <=> NADH + H+ + Glycerone in the cytosol. Glycerol:NAD+ oxidoreductase (EC 1.1.1.6), encoded by Annotated_BL225C.CDS.9511.
- ATP + Glycerone <=> ADP + Glycerone-phosphate in the cytosol. ATP:glycerone phosphotransferase (EC 2.7.1.29), encoded by Annotated_BL225C.CDS.13476 or (Annotated_BL225C.CDS.13076 or Annotated_BL225C.CDS.13074) or (Annotated_BL225C.CDS.13073 or Annotated_BL225C.CDS.13075).
- NAD + Glycerol <=> NADH + H+ + D-Glyceraldehyde in the cytosol. Glycerol:NAD+ oxidoreductase (EC 1.1.1.-, 1.1.1.1, 1.1.1.21), encoded by (Annotated_BL225C.CDS.7727 or Annotated_BL225C.CDS.9655 or Annotated_BL225C.CDS.9406 or Annotated_BL225C.CDS.9813 or Annotated_BL225C.CDS.11716 or Annotated_BL225C.CDS.8883 or Annotated_BL225C.CDS.11080 or Annotated_BL225C.CDS.9167) or (Annotated_BL225C.CDS.11286).
- NAD + H2O + D-Glyceraldehyde => NADH + 2 H+ + Glycerate in the cytosol. D-Glyceraldehyde:NAD+ oxidoreductase (EC 1.2.1.3), encoded by (Annotated_BL225C.CDS.11514 or Annotated_BL225C.CDS.11056) or (Annotated_BL225C.CDS.4108 or Annotated_BL225C.CDS.4109).